Vitamin B6 metabolism in Yarrowia lipolytica
Subsystem of Genome-scale model of Yarrowia lipolytica W29 (Wheeldon-Lab/iyali26_gem), a genome-scale metabolic model of Yarrowia lipolytica. It holds 8 reactions and 6 genes.

1. pyridoxamine 5'-phosphate oxidase (R686), EC 1.4.3.5
   H2O + oxygen + pyridoxamine 5'-phosphate => ammonium + hydrogen peroxide + pyridoxal 5'-phosphate  (cytoplasm)
   Genes: YALI1_D17482g

2. pyridoxine 5'-phosphate oxidase (R687), EC 1.4.3.5
   oxygen + pyridoxine 5'-phosphate <=> hydrogen peroxide + pyridoxal 5'-phosphate  (cytoplasm)
   Genes: YALI1_D17482g

3. pyridoxine oxidase (R688), EC 1.4.3.5
   oxygen + pyridoxine => hydrogen peroxide + pyridoxal  (cytoplasm)
   Genes: YALI1_D17482g

4. pyridoxal oxidase (R685), EC 1.4.3.5
   2 H2O + ammonium + 0.5 oxygen + pyridoxal => 2 hydrogen peroxide + pyridoxamine  (cytoplasm)
   Genes: YALI1_D17482g

5. Pyridoxine:NADP+ 4-oxidoreductase (R2189)
   NADP(+) + pyridoxine <=> H+_p+1 + NADPH + pyridoxal  (cytoplasm)
   Genes: YALI1_F03136g

6. 4-hydroxy-L-threonine synthase (R51), EC 4.2.3.1
   H2O + 4-(phosphonooxy)-L-threonine + 2 H+_p+1 => phosphate + 4-hydroxy-L-threonine  (cytoplasm)
   Genes: YALI1_F30459g

7. NO NAME (R2188)
   D-ribulose 5-phosphate + L-glutamine + glyceraldehyde 3-phosphate + H+_p+1 => 3 H2O + phosphate + L-glutamate + pyridoxal 5'-phosphate  (cytoplasm)
   Genes: YALI1_E24461g and YALI1_C33299g

8. pyridoxine kinase (R1306), EC 2.7.1.35
   ATP + pyridoxine => H+_p+1 + ADP + pyridoxine 5'-phosphate  (cytoplasm)
   Genes: YALI1_A08512g